Chlorocyclohexane and chlorobenzene degradation in Campylobacter hominis (strain ATCC BAA-381 / LMG 19568 / NCTC 13146 / CH001A)
Subsystem of Path2Models BMID000000141160, a genome-scale metabolic model of Campylobacter hominis (strain ATCC BAA-381 / LMG 19568 / NCTC 13146 / CH001A). It holds 2 reactions and 1 gene.
The model assigns no subsystems; reactions are grouped by the KEGG pathway of their KEGG reaction, so a group may be only a fragment of its pathway. Arrows are two-way because the pipeline did not curate directions.

1. R09132 (MNXR61042_i), EC 1.3.1.-
   H(+) + H(+) + NADH(2-) + tetrachlorocatechol <-> (1R,2S)-3,4,5,6-tetrachlorocyclohexa-3,5-diene-1,2-diol + NAD(+)  (intracellular)
   Genes: CHAB381_0047

2. R09133 (MNXR61043_i), EC 1.3.1.-
   H(+) + H(+) + NADPH + tetrachlorocatechol <-> NADP(+) + (1R,2S)-3,4,5,6-tetrachlorocyclohexa-3,5-diene-1,2-diol  (intracellular)
   Genes: CHAB381_0047